Pathway: Mycolic acid biosynthesis - Rickettsia prowazekii RpGvF24
KEGG pathway rpv00074
Organism: Rickettsia prowazekii RpGvF24 (Prokaryotes > Bacteria > Alphaproteobacteria > Rickettsia)
Derived from the reference map by orthology, which does not show that the pathway is active here.
Class: Metabolism > Lipid metabolism

Mycolic acids are alpha-alkyl, beta-hydroxy long-chain fatty acids, which are essential components of the cell walls of mycobacteria and related bacteria such as Nocardia and Rhodococcus. The structures of mycolic acids are composed of a meromycolic chain and an alpha-branch. Functional groups and carbon chain lengths vary depending on the genus, species and strain levels of bacteria. Corynebacteria also synthesize mycolic acids, called corynomycolic acids, which are shorter and less modified than mycobacterial mycolic acids. In mycobacteria, the biosynthetic pathway starts with de novo synthesis and elongation of fatty acids by FAS I and FAS II, respectively. FAS II products undergo further elongation, desaturation and modification to produce meromycolic acids, while carboxylation of very-long-chain acyl-CoA further elongated by FAS I yields carboxyacyl-CoA (alpha-branch). Mycolic beta-ketoester formed by condensation of the activated meromycolic chain and the carboxylated acyl chain, upon reduction, leads to the mature mycolate, TMM (trehalose monomycolate). Mycolyltransferase (Ag85) then catalyzes the transfer of a mycolate from TMM to the cell wall arabinogalactan and to other TMMs to form mAGP and TDM (trehalose dimycolate), respectively.

Reactions:
- Malonyl-CoA + Acyl-carrier protein => Malonyl-[acyl-carrier protein]. Malonyl-CoA + Acyl-carrier protein <=> CoA + Malonyl-[acyl-carrier protein] (R01626, EC 2.3.1.39). Catalysed by [acyl-carrier-protein] S-malonyltransferase: MA7_03555.
- Apo-[acyl-carrier protein] => Acyl-carrier protein. CoA + Apo-[acyl-carrier protein] <=> Adenosine 3',5'-bisphosphate + Acyl-carrier protein (R01625, EC 2.7.8.7). Catalysed by holo-[acyl-carrier protein] synthase: acpS (MA7_02765).

Other genes on the map:
- acpP (MA7_03695): acyl carrier protein [K02078]
